SRR9220338.asm1 (Gibbons-Lab/2021_microbiome_course_data): Cysteine Metabolism
Organism: an organism or community that the file does not name
20 reactions and 40 genes.
The model file names no subsystems; reactions are grouped by the subsystem or pathway that their identifiers have in BiGG, VMH, KEGG or MetaCyc, so a group may be only a fragment of its pathway.

- 3-Sulfino-L-alanine + 2-Oxoglutarate + H+ ⇌ 3-Sulfinopyruvate + L-Glutamate in the cytosol. 3-sulfino-alanine transaminase (irreversible) (EC 2.6.1.1), encoded by k141_19_20 or k141_2_28 or k141_41_19. MetaNetX MNXR94980.
- Cys Gly + H2O → L-Cysteine + Glycine in the cytosol. Alanyl aminopeptidase (cys-gly) (EC 3.4.11.1, 3.4.11.2, 3.4.11.23, 3.4.13.-, 3.4.13.18), encoded by k141_137_10 or k141_193_8 or k141_197_24 or k141_19_24 or k141_240_2 or k141_240_9 or (k141_193_8 and k141_31_33). Rhea 28783, 28784; KEGG R00899; MetaNetX MNXR95828.
- L-Cysteine + H2O → Hydrogen sulfide + Ammonium + Pyruvate in the cytosol. Cysteine Desulfhydrase (EC 4.4.1.1, 4.4.1.28, 4.4.1.8), encoded by k141_123_221 or k141_141_30 or k141_209_2 or k141_20_32 or k141_230_60 or k141_242_75 or k141_92_20. Rhea 24931, 24932; KEGG R00782; MetaNetX MNXR96994.
- O-Acetyl-L-serine + Hydrogen sulfide → Acetate + L-Cysteine + H+ in the cytosol. Cysteine synthase (EC 2.5.1.47, 2.5.1.65), encoded by k141_158_12 or k141_158_18. Rhea 14829, 14830; KEGG R00897; MetaNetX MNXR97007.
- L-Cysteine ⇌ L-Alanine + Sulfur in the cytosol. Cysteine desulfurase, encoded by k141_240_9. MetaNetX MNXR138195.
- 2-Oxoglutarate + L-Cysteine → L-Glutamate + Mercaptopyruvate in the cytosol. Cysteine transaminase (EC 2.6.1.1, 2.6.1.3), encoded by k141_141_14 or k141_19_20 or k141_208_27 or k141_2_28 or k141_41_19. Rhea 17441, 17442; KEGG R00895, R00896; MetaNetX MNXR96990.
- Hydrogen cyanide + Mercaptopyruvate → H+ + Pyruvate + Thiocyanate in the cytosol. 3-mercaptopyruvate sulfurtransferase (EC 2.8.1.2), encoded by k141_103_68 or k141_123_66. Rhea 21740, 21741; KEGG R03106; MetaNetX MNXR138585.
- O-Acetyl-L-serine + Hydrogen sulfide → Acetate + L-Cysteine + H+ in the cytosol. Cysteine synthase (EC 2.5.1.47, 2.5.1.65), encoded by k141_158_12. Rhea 14829, 14830; KEGG R00897; MetaNetX MNXR97007.
- 3-Sulfino-L-alanine + 2-Oxoglutarate + H+ → 3-Sulfinopyruvate + L-Glutamate in the cytosol. ASPA2, encoded by k141_208_27.
- D-Cysteine + H2O → Hydrogen sulfide + Ammonium + Pyruvate in the cytosol. D-cysteine desulfhydrase (EC 4.4.1.15), encoded by k141_123_221. Rhea 11268, 11269; KEGG R01874; MetaNetX MNXR96992.
- ATP + GTP + H2O + Sulfate → Adenosine 5'-phosphosulfate + GDP + Phosphate + Diphosphate in the cytosol. Sulfate adenyltransferase (EC 2.7.7.4), encoded by k141_34_97 and k141_34_98. MetaNetX MNXR104241.
- Adenosine 5'-phosphosulfate + ATP → ADP + H+ + 3'-Phosphoadenylyl sulfate in the cytosol. Adenylyl-sulfate kinase (EC 2.7.1.25), encoded by k141_34_96 or k141_34_97 or (k141_34_97 and k141_34_98). Rhea 24152, 24153; KEGG R00509; MetaNetX MNXR95159.
- 3'-Phosphoadenylyl sulfate + Reduced thioredoxin → 2 H+ + Adenosine 3',5'-bisphosphate + Sulfite + Oxidized thioredoxin in the cytosol. Phosphoadenylyl-sulfate reductase (thioredoxin) (EC 1.8.4.8), encoded by k141_208_25 or k141_237_16 or k141_240_63 or k141_34_109 or k141_95_16 or (k141_240_63 and k141_34_109) or (k141_34_109 and k141_95_16). KEGG R02021; MetaNetX MNXR102376.
- H2O + Adenosine 3',5'-bisphosphate → AMP + Phosphate in the cytosol. 3',5'-bisphosphate nucleotidase (EC 3.1.3.7, 3.1.3.97), encoded by k141_24_18 or k141_34_90. Rhea 10040, 10041; KEGG R00188; MetaNetX MNXR96321.
- 5 H+ + 3 NADPH + Sulfite → 3 H2O + Hydrogen sulfide + 3 NADP+ in the cytosol. Sulfite reductase (NADPH2) (EC 1.8.1.2), encoded by k141_34_110 or k141_34_111 or (k141_34_110 and k141_34_111). Rhea 13801, 13802; KEGG R00858; MetaNetX MNXR104650.
- Glutaredoxin (reduced) + 3'-Phosphoadenylyl sulfate → Glutaredoxin (oxidized) + 2 H+ + Adenosine 3',5'-bisphosphate + Sulfite in the cytosol. Phosphoadenylyl-sulfate reductase (glutaredoxin) (EC 1.8.4.8), encoded by k141_156_53 or k141_190_28 or k141_242_41 or k141_34_109 or (k141_156_53 and k141_34_109) or (k141_190_28 and k141_34_109) or (k141_233_82 and k141_34_109) or (k141_242_41 and k141_34_109). MetaNetX MNXR102377.
- Acetyl-CoA + L-Serine ⇌ O-Acetyl-L-serine + CoA in the cytosol. Serine O-acetyltransferase (EC 2.3.1.30), encoded by k141_156_56. Rhea 24560, 24561; KEGG R00586; MetaNetX MNXR104275.
- O-Acetyl-L-serine + Reduced thioredoxin + Thiosulfate → Acetate + L-Cysteine + H+ + Sulfite + Oxidized thioredoxin in the cytosol. Cysteine synthase  Thiosulfate (EC 2.5.1.47, 2.5.1.49, 4.2.99.8), encoded by k141_158_12 or k141_158_18. KEGG R04859; MetaNetX MNXR95636.
- O-Acetyl-L-serine + Thiosulfate → Acetate + S-Sulfo-L-cysteine in the cytosol. O-acetyl-L-serine sulfhydrylase (EC 2.5.1.47), encoded by k141_158_12 or k141_158_18 or k141_20_32. Rhea 30891, 30892; KEGG R03132; MetaNetX MNXR95415.
- 2 Reduced glutathione + S-Sulfo-L-cysteine → L-Cysteine + Oxidized glutathione + H+ + Sulfite in the cytosol. S-sulfo-L-cysteine sulfite lyase, no gene assigned. MetaNetX MNXR104299.

Genes: k141_19_20, k141_2_28, k141_41_19, k141_34_96, k141_34_97, k141_34_98, k141_158_12, k141_158_18, k141_137_10, k141_193_8, k141_197_24, k141_19_24, k141_240_2, k141_240_9, k141_31_33, k141_208_27, k141_24_18, k141_34_90, k141_123_221, k141_141_30, k141_209_2, k141_20_32, k141_230_60, k141_242_75, k141_92_20, k141_141_14, k141_103_68, k141_123_66, k141_208_25, k141_237_16, k141_240_63, k141_34_109, k141_95_16, k141_156_53, k141_190_28, k141_242_41, k141_233_82, k141_156_56, k141_34_110, k141_34_111